A KEGG organism pathway
Organism: Mycobacterium intracellulare ATCC 13950 (Prokaryotes > Bacteria > Actinomycetota > Mycobacterium)
Derived from the reference map by orthology, which does not show that the pathway is active here.

[Reaction sequence 1]
Step 1: D-Glucose 1-phosphate => dTDP-glucose. dTTP + D-Glucose 1-phosphate <=> Diphosphate + dTDP-glucose (R02328, EC 2.7.7.24). Catalysed by glucose-1-phosphate thymidylyltransferase: OCU_46990.
Step 2: dTDP-glucose => dTDP-4-oxo-6-deoxy-D-glucose. dTDP-glucose <=> dTDP-4-oxo-6-deoxy-D-glucose + H2O (R06513, EC 4.2.1.46). Catalysed by dTDP-glucose 4,6-dehydratase: OCU_42740, OCU_46200.
Step 3: dTDP-4-oxo-6-deoxy-D-glucose <=> dTDP-4-dehydro-beta-L-rhamnose (R06514, EC 5.1.3.13). Catalysed by dTDP-4-dehydrorhamnose 3,5-epimerase: OCU_30940, OCU_42750, OCU_10210.
Step 4: dTDP-4-dehydro-beta-L-rhamnose => dTDP-L-rhamnose. dTDP-L-rhamnose + NADP+ <=> dTDP-4-dehydro-beta-L-rhamnose + NADPH + H+ (R02777, EC 1.1.1.133). Catalysed by dTDP-4-dehydrorhamnose reductase: OCU_40800.

[Further reactions]
dTDP-6-deoxy-beta-L-talose <=> dTDP-L-rhamnose (R10279, EC 5.1.3.25). Catalysed by dTDP-L-rhamnose 4-epimerase: OCU_44720, OCU_31110.

This pathway is Polyketide sugar unit biosynthesis - Mycobacterium intracellulare ATCC 13950.
KEGG pathway mia00523
Class: Metabolism > Metabolism of terpenoids and polyketides

[Modules complete in this genome]
dTDP-L-Rha biosynthesis, Glc-1P => dTDP-L-Rha (M00793)
